AGORA2 Staphylococcus aureus PPUKM 377 2009: Terpenoid backbone biosynthesis
Organism: Staphylococcus aureus PPUKM 377 2009
9 reactions and 4 genes.

- Glyceraldehyde 3-phosphate + proton + Pyruvate -> Carbon dioxide + 1-deoxy-D-xylulose 5-phosphate in the cytosol. 1-deoxy-D-xylulose 5-phosphate synthase (EC 4.1.3.37), no gene assigned.
- 2-trans,6-trans,10-trans-geranylgeranyl diphosphate(3-) + Isopentenyl diphosphate -> all-trans-Pentaprenyl diphosphate + Diphosphate in the cytosol. geranylgeranyltranstransferase (EC 2.5.1.81), encoded by C768_RS0106960.
- Isopentenyl diphosphate + all-trans-Pentaprenyl diphosphate -> all-trans-Hexaprenyl diphosphate + Diphosphate in the cytosol. trans-pentaprenyltranstransferase (EC 2.5.1.90), encoded by C768_RS0106960.
- all-trans-Hexaprenyl diphosphate + Isopentenyl diphosphate -> all-trans-Heptaprenyl diphosphate + Diphosphate in the cytosol. trans-hexaprenyltranstransferase (EC 2.5.1.30), encoded by unknown gene and C768_RS0106960.
- all-trans-Heptaprenyl diphosphate + Isopentenyl diphosphate -> all-trans-Octaprenyl diphosphate + Diphosphate in the cytosol. all-trans-Heptaprenyltransferase (EC 2.5.1.90), no gene assigned.
- Farnesyl diphosphate + 3 Isopentenyl diphosphate -> all-trans-Hexaprenyl diphosphate + 3 Diphosphate in the cytosol. Hexaprenyl-pyrophosphate-synthase (EC 2.5.1.83), no gene assigned.
- 2-C-methyl-D-erythritol 4-phosphate + CTP + proton -> 4-(cytidine 5-diphospho)-2-C-methyl-D-erythritol + Diphosphate in the cytosol. 2-C-methyl-D-erythritol 4-phosphate cytidylyltransferase (EC 2.7.7.60), encoded by C768_RS0101155 or C768_RS0101135.
- 4-(cytidine 5-diphospho)-2-C-methyl-D-erythritol + ATP -> 2-phospho-4-(cytidine 5-diphospho)-2-C-methyl-D-erythritol + ADP + proton in the cytosol. 4-(cytidine 5-diphospho)-2-C-methyl-D-erythritol kinase (EC 2.7.1.148), encoded by C768_RS0102215.
- Farnesyl diphosphate + 4 Isopentenyl diphosphate -> all-trans-Heptaprenyl diphosphate + 4 Diphosphate in the cytosol. prenyl transferase (EC 2.5.1.30), no gene assigned.